One subsystem of AGORA2 Acinetobacter baumannii ABNIH19, a genome-scale metabolic model of Acinetobacter baumannii ABNIH19, version 2.01: 20 reactions and 10 genes.

reaction | equation | compartment | EC | gene rule | PMID
S-adenosylmethione:2-demthylmenaquinone methyltransferase (menaquinone 8) | 2-Demethylmenaquinone 8 + S-Adenosyl-L-methionine ⇌ S-Adenosyl-L-homocysteine + proton + Menaquinone 8 | cytosol | - | 1094483.3.449.peg or 1094483.3.792.peg | -
3-demethylubiquinone-9 3-o-methyltransferase | S-Adenosyl-L-methionine + 2-Octaprenyl-3-methyl-5-hydroxy-6-methoxy-1,4-benzoquinone ⇌ S-Adenosyl-L-homocysteine + Ubiquinone-8 | cytosol | 2.1.1.64 | 1094483.3.2632_11.peg or 1094483.3.2632_11.peg | -
Chorismate pyruvate lyase | chorismate → 4-hydroxybenzoate + Pyruvate | cytosol | 4.1.3.40 | 1094483.3.2966_1.peg | -
Hydroxybenzoate octaprenyltransferase | 4-hydroxybenzoate + all-trans-Octaprenyl diphosphate → 3-Octaprenyl-4-hydroxybenzoate + Diphosphate | cytosol | 2.5.1.39 | 1094483.3.2965_4.peg | -
Octaprenyl-hydroxybenzoate decarboxylase | 3-Octaprenyl-4-hydroxybenzoate + proton → 2-Octaprenylphenol + Carbon dioxide | cytosol | 4.1.1.- | 1094483.3.446_7.peg | -
R04987 | 2-Octaprenylphenol + proton + Nicotinamide adenine dinucleotide phosphate - reduced + O2 → 2-Octaprenyl-6-hydroxyphenol + Water + Nicotinamide adenine dinucleotide phosphate | cytosol | 1.14.13.- | 1094483.3.2833.peg | -
2-octaprenyl-6-hydroxyphenol methylase | 2-Octaprenyl-6-hydroxyphenol + S-Adenosyl-L-methionine → 2-Octaprenyl-6-methoxyphenol + S-Adenosyl-L-homocysteine + proton | cytosol | 2.1.1.222, 2.1.1.64 | 1094483.3.2632_11.peg or 1094483.3.2632_11.peg | -
2-octaprenyl-6-methoxyphenol hydroxylase | 2-Octaprenyl-6-methoxyphenol + O2 → 2-Octaprenyl-6-methoxy-1,4-benzoquinone + Water | cytosol | 1.14.13.- | 1094483.3.2834.peg | -
2-octaprenyl-6-methoxyphenol hydroxylase (anaerobic) | 2-Octaprenyl-6-methoxyphenol + 2 ATP + 3 Water + Nicotinamide adenine dinucleotide → 2-Octaprenyl-6-methoxy-1,4-benzoquinol + 2 ADP + 3 proton + Nicotinamide adenine dinucleotide - reduced + 2 hydrogenphosphate | cytosol | 1.14.13.- | - | -
2-Octaprenyl-6-methoxy-benzoquinol methylase | 2-Octaprenyl-6-methoxy-1,4-benzoquinol + S-Adenosyl-L-methionine → 2-Octaprenyl-3-methyl-6-methoxy- 1,4-benzoquinol + S-Adenosyl-L-homocysteine + proton | cytosol | 2.1.1.201 | - | -
2-Octaprenyl-3-methyl-6-methoxy-1,4-benzoquinol hydroxylase (anaerobic) | 2-Octaprenyl-3-methyl-6-methoxy- 1,4-benzoquinol + 2 ATP + 3 Water + Nicotinamide adenine dinucleotide → 2-Octaprenyl-3-methyl-5-hydroxy-6-methoxy-1,4-benzoquinol + 2 ADP + 3 proton + Nicotinamide adenine dinucleotide - reduced + 2 hydrogenphosphate | cytosol | 1.14.13.- | - | -
3-Dimethylubiquinonol 3-methyltransferase | 2-Octaprenyl-3-methyl-5-hydroxy-6-methoxy-1,4-benzoquinol + S-Adenosyl-L-methionine → S-Adenosyl-L-homocysteine + proton + Ubiquinol-8 | cytosol | 2.1.1.64 | - | -
2-Octaprenylphenol hydroxylase (anaerobic) | 2-Octaprenylphenol + 2 ATP + 3 Water + Nicotinamide adenine dinucleotide → 2-Octaprenyl-6-hydroxyphenol + 2 ADP + 3 proton + Nicotinamide adenine dinucleotide - reduced + 2 hydrogenphosphate | cytosol | - | - | -
2 succinyl 6 hydroxy 2 4 cyclohexadiene 1 carboxylate synthase | 2-Oxoglutarate + proton + Isochorismate ⇌ 2-Succinyl-6-hydroxy-2,4-cyclohexadiene-1-carboxylate + Carbon dioxide + Pyruvate | cytosol | 4.2.99.20, 2.2.1.9 | - | -
O-succinylbenzoate-CoA synthase | 2-Succinyl-6-hydroxy-2,4-cyclohexadiene-1-carboxylate → Water + o-Succinylbenzoate | cytosol | 4.2.1.- | 1094483.3.1396.peg | -
o-succinylbenzoate-CoA ligase | ATP + Coenzyme A + o-Succinylbenzoate → AMP + Diphosphate + O-Succinylbenzoyl-CoA | cytosol | 6.2.1.26 | - | -
naphthoate synthase | O-Succinylbenzoyl-CoA → Coenzyme A + 1,4-Dihydroxy-2-naphthoate | cytosol | 4.1.3.36 | - | -
1,4-dihydroxy-2-naphthoate octaprenyltransferase | 1,4-Dihydroxy-2-naphthoate + proton + all-trans-Octaprenyl diphosphate → 2-Demethylmenaquinol 8 + Carbon dioxide + Diphosphate | cytosol | 2.5.1.74 | - | -
S-adenosylmethione:2-demthylmenaquinole methyltransferase (menaquinone 8) | 2-Demethylmenaquinol 8 + S-Adenosyl-L-methionine → S-Adenosyl-L-homocysteine + proton + Menaquinol 8 | cytosol | 2.1.1.163 | - | -
isochorismate synthase | chorismate ⇌ Isochorismate | cytosol | 5.4.99.6 | 1094483.3.3530.peg | -

Subsystem: Ubiquinone and other terpenoid-quinone biosynthesis